2-Oxocarboxylic acid metabolism - Dyadobacter chenwenxiniae
KEGG pathway dcn01210
Organism: Dyadobacter chenwenxiniae (Prokaryotes > Bacteria > Bacteroidota > Dyadobacter)
The steps and any description are KEGG's general ones. This genome's genes are matched to them by orthology.
Class: Pathway map

[Valine/isoleucine biosynthesis, pyruvate => valine / 2-oxobutanoate => isoleucine (module M00019, complete in this genome)]
1) Pyruvate => (S)-2-Acetolactate. (S)-2-Acetolactate + CO2 <=> 2 Pyruvate (R00226, EC 2.2.1.6). Catalysed by acetolactate synthase I/II/III large subunit: ilvB (MUK70_24150); acetolactate synthase I/III small subunit: ilvN (MUK70_24155).
2) (S)-2-Acetolactate <=> 3-Hydroxy-3-methyl-2-oxobutanoic acid (R05071, EC 1.1.1.86). Catalysed by ketol-acid reductoisomerase: ilvC (MUK70_24160).
3) 3-Hydroxy-3-methyl-2-oxobutanoic acid => (R)-2,3-Dihydroxy-3-methylbutanoate. (R)-2,3-Dihydroxy-3-methylbutanoate + NADP+ <=> 3-Hydroxy-3-methyl-2-oxobutanoic acid + NADPH + H+ (R04440, EC 1.1.1.86). Catalysed by ketol-acid reductoisomerase: ilvC.
Alternative to steps 2-3: (S)-2-Acetolactate => (R)-2,3-Dihydroxy-3-methylbutanoate. (R)-2,3-Dihydroxy-3-methylbutanoate + NADP+ <=> (S)-2-Acetolactate + NADPH + H+ (R04439, EC 1.1.1.86). Catalysed by ketol-acid reductoisomerase: ilvC.
4) (R)-2,3-Dihydroxy-3-methylbutanoate => 3-Methyl-2-oxobutanoic acid. (R)-2,3-Dihydroxy-3-methylbutanoate <=> 3-Methyl-2-oxobutanoic acid + H2O (R04441, EC 4.2.1.9). Catalysed by dihydroxy-acid dehydratase: ilvD (MUK70_24145).
5) 3-Methyl-2-oxobutanoic acid <=> L-Valine. L-Valine + 2-Oxoglutarate <=> 3-Methyl-2-oxobutanoic acid + L-Glutamate (R01214, EC 2.6.1.42). Catalysed by branched-chain amino acid aminotransferase: MUK70_26430.
6) New starting compound: 2-Oxobutanoate => (S)-2-Aceto-2-hydroxybutanoate. Pyruvate + 2-Oxobutanoate <=> (S)-2-Aceto-2-hydroxybutanoate + CO2 (R08648, EC 2.2.1.6). Catalysed by acetolactate synthase I/II/III large subunit: ilvB; acetolactate synthase I/III small subunit: ilvN.
7) (S)-2-Aceto-2-hydroxybutanoate <=> (R)-3-Hydroxy-3-methyl-2-oxopentanoate (R05069, EC 1.1.1.86). Catalysed by ketol-acid reductoisomerase: ilvC.
8) (R)-3-Hydroxy-3-methyl-2-oxopentanoate => (R)-2,3-Dihydroxy-3-methylpentanoate. (R)-2,3-Dihydroxy-3-methylpentanoate + NADP+ <=> (R)-3-Hydroxy-3-methyl-2-oxopentanoate + NADPH + H+ (R05068, EC 1.1.1.86). Catalysed by ketol-acid reductoisomerase: ilvC.
9) (R)-2,3-Dihydroxy-3-methylpentanoate => (S)-3-Methyl-2-oxopentanoic acid. (R)-2,3-Dihydroxy-3-methylpentanoate <=> (S)-3-Methyl-2-oxopentanoic acid + H2O (R05070, EC 4.2.1.9). Catalysed by dihydroxy-acid dehydratase: ilvD.
10) (S)-3-Methyl-2-oxopentanoic acid <=> L-Isoleucine. L-Isoleucine + 2-Oxoglutarate <=> (S)-3-Methyl-2-oxopentanoic acid + L-Glutamate (R02199, EC 2.6.1.42). Catalysed by branched-chain amino acid aminotransferase: MUK70_26430.

[Citrate cycle, first carbon oxidation, oxaloacetate => 2-oxoglutarate (module M00010, complete in this genome)]
1) Oxaloacetate + Acetyl-CoA => Citrate. Citrate + CoA <=> Acetyl-CoA + H2O + Oxaloacetate (R00351, EC 2.3.3.1). Catalysed by citrate synthase: MUK70_06600.
2) Citrate => Isocitrate. Citrate <=> cis-Aconitate + H2O (R01325, EC 4.2.1.3). Catalysed by aconitate hydratase 2 / 2-methylisocitrate dehydratase: MUK70_09205; aconitate hydratase A / 2-methylisocitrate dehydratase: MUK70_09200. Then: Isocitrate <=> cis-Aconitate + H2O (R01900, EC 4.2.1.3). Catalysed by aconitate hydratase 2 / 2-methylisocitrate dehydratase: MUK70_09205; aconitate hydratase A / 2-methylisocitrate dehydratase: MUK70_09200. Alternatively: Citrate <=> Isocitrate (R01324, EC 4.2.1.3). Catalysed by aconitate hydratase 2 / 2-methylisocitrate dehydratase: MUK70_09205; aconitate hydratase A / 2-methylisocitrate dehydratase: MUK70_09200.
3) Isocitrate => 2-Oxoglutarate. Isocitrate + NADP+ <=> Oxalosuccinate + NADPH + H+ (R01899, EC 1.1.1.42). Catalysed by isocitrate dehydrogenase: MUK70_23935. Then: Oxalosuccinate <=> 2-Oxoglutarate + CO2 (R00268, EC 1.1.1.42). Catalysed by isocitrate dehydrogenase: MUK70_23935. Alternatively: Isocitrate + NADP+ <=> 2-Oxoglutarate + CO2 + NADPH + H+ (R00267, EC 1.1.1.42). Catalysed by isocitrate dehydrogenase: MUK70_23935.

[Isoleucine biosynthesis, pyruvate => 2-oxobutanoate (module M00535, complete in this genome)]
1) Pyruvate => (R)-2-Methylmalate. Acetyl-CoA + Pyruvate + H2O <=> (R)-2-Methylmalate + CoA (R07399, EC 2.3.3.21). Catalysed by (R)-citramalate synthase: MUK70_24195.
2) (R)-2-Methylmalate => 2-Methylmaleate. (R)-2-Methylmalate <=> 2-Methylmaleate + H2O (R03896, EC 4.2.1.35). Catalysed by 3-isopropylmalate/(R)-2-methylmalate dehydratase large subunit: leuC (MUK70_24185); 3-isopropylmalate/(R)-2-methylmalate dehydratase small subunit: leuD (MUK70_24190).
3) 2-Methylmaleate => D-erythro-3-Methylmalate. 2-Methylmaleate + H2O <=> D-erythro-3-Methylmalate (R03898, EC 4.2.1.35). Catalysed by 3-isopropylmalate/(R)-2-methylmalate dehydratase large subunit: leuC; 3-isopropylmalate/(R)-2-methylmalate dehydratase small subunit: leuD.
4) D-erythro-3-Methylmalate => 2-Oxobutanoate. 2-Oxobutanoate + CO2 + NADH + H+ <=> D-erythro-3-Methylmalate + NAD+ (R00994, EC 1.1.1.85). Catalysed by 3-isopropylmalate dehydrogenase: leuB (MUK70_24200).

[Leucine biosynthesis, 2-oxoisovalerate => 2-oxoisocaproate (module M00432, complete in this genome)]
1) 3-Methyl-2-oxobutanoic acid + Acetyl-CoA => alpha-Isopropylmalate. alpha-Isopropylmalate + CoA <=> Acetyl-CoA + 3-Methyl-2-oxobutanoic acid + H2O (R01213, EC 2.3.3.13). Catalysed by 2-isopropylmalate synthase: MUK70_24205.
2) alpha-Isopropylmalate => (2R,3S)-3-Isopropylmalate. alpha-Isopropylmalate <=> 2-Isopropylmaleate + H2O (R03968, EC 4.2.1.33). Catalysed by 3-isopropylmalate/(R)-2-methylmalate dehydratase large subunit: leuC; 3-isopropylmalate/(R)-2-methylmalate dehydratase small subunit: leuD. Then: (2R,3S)-3-Isopropylmalate <=> 2-Isopropylmaleate + H2O (R04001, EC 4.2.1.33). Catalysed by 3-isopropylmalate/(R)-2-methylmalate dehydratase large subunit: leuC; 3-isopropylmalate/(R)-2-methylmalate dehydratase small subunit: leuD.
3) (2R,3S)-3-Isopropylmalate => 4-Methyl-2-oxopentanoate. (2R,3S)-3-Isopropylmalate + NAD+ <=> (2S)-2-Isopropyl-3-oxosuccinate + NADH + H+ (R04426, EC 1.1.1.85). Catalysed by 3-isopropylmalate dehydrogenase: leuB. Then: 4-Methyl-2-oxopentanoate + CO2 <=> (2S)-2-Isopropyl-3-oxosuccinate (R01652). Non-enzymatic.

[Ornithine biosynthesis, glutamate => ornithine (module M00028, partly present)]
1) L-Glutamate => N-Acetyl-L-glutamate. Reaction R00259. No gene is listed for this step.
2) N-Acetyl-L-glutamate => N-Acetyl-L-glutamate 5-phosphate. ATP + N-Acetyl-L-glutamate <=> ADP + N-Acetyl-L-glutamate 5-phosphate (R02649, EC 2.7.2.8). Catalysed by acetylglutamate kinase: argB (MUK70_21680).
3) N-Acetyl-L-glutamate 5-phosphate => N-Acetyl-L-glutamate 5-semialdehyde. N-Acetyl-L-glutamate 5-semialdehyde + Orthophosphate + NADP+ <=> N-Acetyl-L-glutamate 5-phosphate + NADPH + H+ (R03443, EC 1.2.1.38). Catalysed by N-acetyl-gamma-glutamyl-phosphate reductase: argC (MUK70_20025).
4) N-Acetyl-L-glutamate 5-semialdehyde => N-Acetylornithine. N-Acetylornithine + 2-Oxoglutarate <=> N-Acetyl-L-glutamate 5-semialdehyde + L-Glutamate (R02283, EC 2.6.1.11). Catalysed by acetylornithine/N-succinyldiaminopimelate aminotransferase: MUK70_20030.
5) N-Acetylornithine => L-Ornithine. N-Acetylornithine + H2O <=> Acetate + L-Ornithine (R00669, EC 3.5.1.16). Catalysed by acetylornithine deacetylase: MUK70_19990.

[Further reactions]
L-Aspartate => 4-Phospho-L-aspartate. ATP + L-Aspartate <=> ADP + 4-Phospho-L-aspartate (R00480, EC 2.7.2.4). Catalysed by aspartate kinase: MUK70_23305.
4-Phospho-L-aspartate => L-Aspartate 4-semialdehyde. L-Aspartate 4-semialdehyde + Orthophosphate + NADP+ <=> 4-Phospho-L-aspartate + NADPH + H+ (R02291, EC 1.2.1.11). Catalysed by aspartate-semialdehyde dehydrogenase: MUK70_23925.
2-Oxoglutarate <=> L-Glutamate. L-Alanine + 2-Oxoglutarate <=> Pyruvate + L-Glutamate (R00258, EC 2.6.1.2). Catalysed by alanine-synthesizing transaminase: MUK70_29365.
Links 2-Oxoglutarate + L-Phenylalanine and L-Glutamate + Phenylpyruvate. L-Phenylalanine + 2-Oxoglutarate <=> Phenylpyruvate + L-Glutamate (R00694, EC 2.6.1.1). Catalysed by aspartate aminotransferase: MUK70_23960.
Links 2-Oxoglutarate + L-Tyrosine and L-Glutamate + 3-(4-Hydroxyphenyl)pyruvate. L-Tyrosine + 2-Oxoglutarate <=> 3-(4-Hydroxyphenyl)pyruvate + L-Glutamate (R00734, EC 2.6.1.1). Catalysed by aspartate aminotransferase: MUK70_23960.
2-Oxoglutarate => Succinyl-CoA. 2-Oxoglutarate + CoA + NAD+ <=> Succinyl-CoA + CO2 + NADH + H+ (R08549, EC 1.2.1.105). Catalysed by 2-oxoglutarate dehydrogenase E1 component: MUK70_30515; dihydrolipoyl dehydrogenase: lpdA (MUK70_22585); 2-oxoglutarate dehydrogenase E2 component (dihydrolipoamide succinyltransferase): MUK70_08685, odhB (MUK70_30520).
2-Oxoadipate => Glutaryl-CoA. 2-Oxoadipate + CoA + NAD+ <=> Glutaryl-CoA + CO2 + NADH + H+ (R01933, EC 1.2.1.-). Catalysed by dihydrolipoyl dehydrogenase: lpdA; 2-oxoglutarate dehydrogenase E2 component (dihydrolipoamide succinyltransferase): MUK70_08685, odhB.
Pyruvate => Acetyl-CoA. Pyruvate + CoA + NAD+ <=> Acetyl-CoA + CO2 + NADH + H+ (R00209, EC 1.2.1.104). Catalysed by pyruvate dehydrogenase E1 component subunit alpha: pdhA (MUK70_23105); pyruvate dehydrogenase E1 component subunit beta: MUK70_24895; dihydrolipoyl dehydrogenase: lpdA; pyruvate dehydrogenase E2 component (dihydrolipoyllysine-residue acetyltransferase): MUK70_14005.
(S)-2-Acetolactate => (R)-Acetoin. (S)-2-Acetolactate <=> (R)-Acetoin + CO2 (R02948, EC 4.1.1.5). Catalysed by acetolactate decarboxylase: budA (MUK70_03285).
3-Methyl-2-oxobutanoic acid => 2-Methylpropanoyl-CoA. 3-Methyl-2-oxobutanoic acid + CoA + NAD+ <=> 2-Methylpropanoyl-CoA + CO2 + NADH + H+ (R01210, EC 1.2.1.25). Catalysed by dihydrolipoyl dehydrogenase: lpdA.
2-Oxobutanoate <=> (S)-2-Aminobutanoate. (S)-2-Aminobutanoate + 2-Oxoglutarate <=> 2-Oxobutanoate + L-Glutamate (R10991, EC 2.6.1.42). Catalysed by branched-chain amino acid aminotransferase: MUK70_26430.
(S)-3-Methyl-2-oxopentanoic acid => (S)-2-Methylbutanoyl-CoA. (S)-3-Methyl-2-oxopentanoic acid + CoA + NAD+ <=> (S)-2-Methylbutanoyl-CoA + CO2 + NADH + H+ (R03171, EC 1.2.1.25). Catalysed by dihydrolipoyl dehydrogenase: lpdA.
Oxaloacetate <=> L-Aspartate. L-Aspartate + 2-Oxoglutarate <=> Oxaloacetate + L-Glutamate (R00355, EC 2.6.1.1). Catalysed by aspartate aminotransferase: MUK70_23960.
alpha-Isopropylmalate => (2R,3S)-3-Isopropylmalate. (2R,3S)-3-Isopropylmalate <=> alpha-Isopropylmalate (R10170, EC 4.2.1.33). Catalysed by 3-isopropylmalate/(R)-2-methylmalate dehydratase large subunit: leuC; 3-isopropylmalate/(R)-2-methylmalate dehydratase small subunit: leuD.
(2R,3S)-3-Isopropylmalate => 4-Methyl-2-oxopentanoate. (2R,3S)-3-Isopropylmalate + NAD+ <=> 4-Methyl-2-oxopentanoate + CO2 + NADH + H+ (R10052, EC 1.1.1.85). Catalysed by 3-isopropylmalate dehydrogenase: leuB.
4-Methyl-2-oxopentanoate <=> L-Leucine. L-Leucine + 2-Oxoglutarate <=> 4-Methyl-2-oxopentanoate + L-Glutamate (R01090, EC 2.6.1.42). Catalysed by branched-chain amino acid aminotransferase: MUK70_26430.
4-Methyl-2-oxopentanoate => 3-Methylbutanoyl-CoA. 4-Methyl-2-oxopentanoate + CoA + NAD+ <=> 3-Methylbutanoyl-CoA + CO2 + NADH + H+ (R01651, EC 1.2.1.25). Catalysed by dihydrolipoyl dehydrogenase: lpdA.
2-(2'-Methylthio)ethylmalic acid <=> 3-(2'-Methylthio)ethylmalic acid (R08620, EC 4.2.1.170). Catalysed by 3-isopropylmalate/(R)-2-methylmalate dehydratase large subunit: leuC.
Links 2-Oxo-5-methylthiopentanoic acid and Homomethionine. 2-Oxo-5-methylthiopentanoic acid + L-Amino acid <=> Homomethionine + 2-Oxo acid (R08622, EC 2.6.1.-). Catalysed by branched-chain amino acid aminotransferase: MUK70_26430.
2-(3'-Methylthio)propylmalic acid <=> 3-(3'-Methylthio)propylmalic acid (R08624, EC 4.2.1.170). Catalysed by 3-isopropylmalate/(R)-2-methylmalate dehydratase large subunit: leuC.
Links 2-Oxo-6-methylthiohexanoic acid and Dihomomethionine. 2-Oxo-6-methylthiohexanoic acid + L-Amino acid <=> Dihomomethionine + 2-Oxo acid (R08626, EC 2.6.1.-). Catalysed by branched-chain amino acid aminotransferase: MUK70_26430.
2-(4'-Methylthio)butylmalic acid <=> 3-(4'-Methylthio)butylmalic acid (R08628, EC 4.2.1.170). Catalysed by 3-isopropylmalate/(R)-2-methylmalate dehydratase large subunit: leuC.
2-(5'-Methylthio)pentylmalic acid <=> 3-(5'-Methylthio)pentylmalic acid (R08634, EC 4.2.1.170). Catalysed by 3-isopropylmalate/(R)-2-methylmalate dehydratase large subunit: leuC.
2-(6'-Methylthio)hexylmalic acid <=> 3-(6'-Methylthio)hexylmalic acid (R08641, EC 4.2.1.170). Catalysed by 3-isopropylmalate/(R)-2-methylmalate dehydratase large subunit: leuC.
2-(7'-Methylthio)heptylmalic acid <=> 3-(7'-Methylthio)heptylmalic acid (R08645, EC 4.2.1.170). Catalysed by 3-isopropylmalate/(R)-2-methylmalate dehydratase large subunit: leuC.

[Modules complete in this genome]
Valine/isoleucine biosynthesis, pyruvate => valine / 2-oxobutanoate => isoleucine (M00019)
Citrate cycle, first carbon oxidation, oxaloacetate => 2-oxoglutarate (M00010)
Citrate cycle, second carbon oxidation, 2-oxoglutarate => oxaloacetate (M00011)
Isoleucine biosynthesis, pyruvate => 2-oxobutanoate (M00535)
Leucine biosynthesis, 2-oxoisovalerate => 2-oxoisocaproate (M00432)
Pyruvate oxidation, pyruvate => acetyl-CoA (M00307)
